Sulfur metabolism in Mycoplasmoides pneumoniae 51494
Subsystem of 1263758.3 (emmamglass/PATHGENN), a genome-scale metabolic model of Mycoplasmoides pneumoniae 51494. It holds 3 reactions and 2 genes.
The model file names no subsystems; reactions are grouped by the subsystem or pathway that their identifiers have in BiGG, VMH, KEGG or MetaCyc, so a group may be only a fragment of its pathway.
Gene identifiers with a prefix, such as mpn:MPN549, appear to be sequence matches in KEGG and can belong to other species.

1. 3'-Phospho-5'-Adenylyl Sulfate 3'-Phosphohydrolase, EC 3.1.3.7
   H2O + 3-phosphoadenylylsulfate → Phosphate + APS  (cytosol)
   Genes: mpn:MPN549 or mpn:MPN140

2. Adenylyl-Sulfate Reductase (Glutathione), EC 1.8.4.9
   Sulfite + AMP + H+ + Oxidized glutathione → 2 GSH + APS  (cytosol)

3. Amp,Sulfite:Acceptor Oxidoreductase (Adenosine-5'-Phosphosulfate-Forming), EC 1.8.99.2
   FAD + AMP + H+ + Sulfite → APS + FADH2  (cytosol)